One subsystem of AGORA2 Bacillus cereus VDM006, a genome-scale metabolic model of Bacillus cereus VDM006, version 2.01: 28 reactions and 55 genes.

reaction | equation | compartment | EC | gene rule | PMID
aldehyde dehydrogenase (aminoacetaldehyde, nad[c]) | Aminoacetaldehyde + H2O + NAD+ <=> Glycine + 2 H+ + NADH | cytosol | 1.2.1.3 | WP_016113894.1 or WP_016115679.1 or WP_016115116.1 or KOW_RS06060 or KOW_RS17420 or KOW_RS16510 | -
(R)-Acetoin racemase | (R)-Acetoin <=> (S)-Acetoin | cytosol | - | KOW_RS19480 or WP_016115982.1 | -
(S)-alpha-hydroxyglutarate dehydrogenase | NAD+ + (S)-2-Hydroxyglutarate <=> 2-Oxoglutarate + H+ + NADH | cytosol | - | WP_016114009.1 | -
2-Oxogluterate synthase | CO2 + NADH + Succinyl-CoA => 2-Oxoglutarate + CoA + NAD+ | cytosol | 1.2.4.2, 1.8.1.4, 2.3.1.61 | KOW_RS05960 or KOW_RS05955 | -
alcohol dehydrogenase (glycerol) | D-Glyceraldehyde + H+ + NADH <=> Glycerol + NAD+ | cytosol | 1.1.1.1 | KOW_RS22900 or KOW_RS22000 | -
alcohol dehydrogenase (butanol) | butanol + NAD+ <=> Butanal + H+ + NADH | cytosol | 1.1.1.- | unknown gene and (KOW_RS18240 or WP_016131850.1) | -
alcohol dehydrogenase Propanal | H+ + NADH + Propanal <=> NAD+ + 1-Propanol | cytosol | - | WP_016131376.1 | -
S lactate acetaldehyde lyase formate forming | L-lactate => Acetaldehyde + Formate | cytosol | - | KOW_RS08995 or KOW_RS21730 | -
acetaldehyde dehydrogenase (acetylating) | Acetaldehyde + CoA + NAD+ <=> Acetyl-CoA + H+ + NADH | cytosol | 1.2.1.10 | WP_016114617.1 or KOW_RS22000 | -
Acetyl-CoA:carbon-dioxide ligase (ADP-forming) | Acetyl-CoA + Carboxybiotin-carboxyl-carrier protein => Holocarboxylase (biotin covalent bound to Lys residue of apoC) + Malonyl-CoA | cytosol | 6.4.1.2 | KOW_RS23035 and KOW_RS23040 | -
phosphotransacetylase | Acetyl-CoA + phosphate <=> Acetyl phosphate + CoA | cytosol | 2.3.1.8 | WP_016112741.1 or KOW_RS01940 | -
acetate kinase | Acetate + ATP <=> Acetyl phosphate + ADP | cytosol | 2.7.2.1 | WP_016132109.1 or KOW_RS23225 | -
L-Lactate dehydrogenase, irreversible | 2 Ferricytochrome c + L-lactate => 2 Ferrocytochrome C + 2 H+ + Pyruvate | cytosol | - | WP_016131323.1 or KOW_RS09295 or WP_016112408.1 or KOW_RS00095 or WP_016116842.1 or KOW_RS24405 | -
2-aceto-2-hydroxybutanoate synthase | 2-Oxobutanoate + H+ + Pyruvate => (S)-2-Aceto-2-hydroxybutanoate + CO2 | cytosol | 2.2.1.6 | WP_016113276.1 | -
4-hydroxy-2-oxohexanoate pyruvate-lyase (propanal-forming) | Propanal + Pyruvate <=> 4-Hydroxy-2-oxohexanoate | cytosol | - | WP_016114618.1 or KOW_RS09980 | -
D-Lactate Dehydrogenase | D-lactate + NAD+ <=> H+ + NADH + Pyruvate | cytosol | 1.1.1.28 | - | -
pyruvate formate lyase | CoA + Pyruvate => Acetyl-CoA + Formate | cytosol | 2.3.1.54 | KOW_RS26740 or KOW_RS26745 | -
pyruvate oxidase | H2O + Pyruvate + Ubiquinone-8 => Acetate + CO2 + Ubiquinol-8 | cytosol | 1.2.2.2 | KOW_RS11255 | -
Pyrophosphate:acetate phosphotransferase | Acetate + Diphosphate => Acetyl phosphate + phosphate | cytosol | - | WP_016132335.1 or KOW_RS26345 | -
pyruvate decarboxylase | H+ + Pyruvate => Acetaldehyde + CO2 | cytosol | 4.1.1.1 | KOW_RS09085 or KOW_RS09085 | -
pyruvate oxidase | H+ + O2 + phosphate + Pyruvate => Acetyl phosphate + CO2 + Hydrogen peroxide | cytosol | 1.2.3.3 | WP_016114839.1 | -
L-Lactate dehydrogenase (ubiquinone) | L-lactate + Ubiquinone-8 => Pyruvate + Ubiquinol-8 | cytosol | 1.1.2.3 | KOW_RS24405 or WP_016116842.1 or KOW_RS00095 or WP_016112408.1 or WP_016131323.1 or KOW_RS09295 | -
L-Lactate dehydrogenase (menaquinone) | L-lactate + Menaquinone 8 => Menaquinol 8 + Pyruvate | cytosol | 1.1.2.3 | WP_016116842.1 or KOW_RS24405 or WP_016112408.1 or KOW_RS00095 or WP_016131323.1 or KOW_RS09295 | -
Malic Enzyme (NADP) | L-malate + NADP+ => CO2 + NADPH + Pyruvate | cytosol | 1.1.1.40 | KOW_RS03115 or KOW_RS23050 | -
Methylglyoxal Synthase | Dihydroxyacetone phosphate => methylglyoxal + phosphate | cytosol | 4.2.3.3 | WP_006094308.1 or KOW_RS07285 | -
Lactoylglutathione Lyase | Reduced glutathione + methylglyoxal => (R)-S-lactoylglutathionate(1-) | cytosol | 4.4.1.5 | WP_016131523.1 or KOW_RS04060 or WP_016131520.1 or WP_016131725.1 or WP_033671368.1 or WP_016132973.1 | -
Hydroxyacylglutathione Hydrolase | H2O + (R)-S-lactoylglutathionate(1-) => Reduced glutathione + H+ + D-lactate | cytosol | 3.1.2.6 | WP_016132027.1 or KOW_RS20890 or WP_016113206.1 | -
phosphoenolpyruvate carboxylase | CO2 + H2O + Phosphoenolpyruvate => H+ + Oxaloacetate + phosphate | cytosol | 4.1.1.31 | KOW_RS05725 | -

Subsystem: Pyruvate metabolism